Listeria_monocytogenes_J0161_SEED_model (yw595/SEED): Reactions with no subsystem (part 3 of 4)
Organism: Listeria monocytogenes J0161
573 reactions and 347 genes.

reaction | equation | compartment | EC | gene rule | PMID
rxn05430: 14-methyl-3-oxo-pentadecanoyl-ACP:NADP+ oxidoreductase | NADPH + H+ + 14-methyl-3-oxo-pentadecanoyl-ACP <=> NADP + 14-methyl-3-hydroxy-pentadecanoyl-ACP | cytosol | 1.1.1.0 | peg.8 | -
rxn05431: 14-methyl-3-hydroxy-pentadecanoyl-ACP hydro-lyase | 14-methyl-3-hydroxy-pentadecanoyl-ACP <=> H2O + 14-methyl-trans-pentadec-2-enoyl-ACP | cytosol | 4.2.1.0 | peg.2589 | -
rxn05450: 14-methyl-trans-pentadec-2-enoyl-ACP:NAD+ oxidoreductase (A-specific) | NADH + H+ + 14-methyl-trans-pentadec-2-enoyl-ACP => NAD + 14-methyl-pentadecanoyl-ACP | cytosol | 1.3.1.0 | peg.568 | -
rxn05432: 14-methyl-trans-pentadec-2-enoyl-ACP:NADP+ oxidoreductase (A-specific) | NADPH + H+ + 14-methyl-trans-pentadec-2-enoyl-ACP => NADP + 14-methyl-pentadecanoyl-ACP | cytosol | 1.3.1.0 | peg.3088 | -
rxn05449: 12-methyl-trans-tridec-2-enoyl-ACP:NAD+ oxidoreductase (A-specific) | NADH + H+ + 12-methyl-trans-tridec-2-enoyl-ACP => NAD + 12-methyl-tridecanoyl-ACP | cytosol | 1.3.1.0 | peg.568 | -
rxn05424: 10-methyl-trans-undec-2-enoyl-ACP:NADP+ oxidoreductase (A-specific) | NADPH + H+ + 10-methyl-trans-undec-2-enoyl-ACP => NADP + 10-methyl-undecanoyl-ACP | cytosol | 1.3.1.0 | peg.3088 | -
rxn05420: 8-methyl-trans-non-2-enoyl-ACP:NADP+ oxidoreductase (A-specific) | NADPH + H+ + 8-methyl-trans-non-2-enoyl-ACP => NADP + 8-methyl-nonanoyl-ACP | cytosol | 1.3.1.0 | peg.3088 | -
rxn05416: 6-methyl-trans-hept-2-enoyl-ACP:NADP+ oxidoreductase (A-specific) | NADPH + H+ + 6-methyl-trans-hept-2-enoyl-ACP => NADP + 6-methyl-heptanoyl-ACP | cytosol | 1.3.1.0 | peg.3088 | -
rxn05445: 4-methyl-trans-pent-2-enoyl-ACP:NAD+ oxidoreductase (A-specific) | NADH + H+ + 4-methyl-trans-pent-2-enoyl-ACP => NAD + 4-methyl-pentanoyl-ACP | cytosol | 1.3.1.0 | peg.568 | -
rxn08085: 1-tetradec-7-enoyl-sn-glycerol 3-phosphate O-acyltransferase (n-C14:1) | Tetradecenoyl-ACP + 1-tetradec-7-enoyl-sn-glycerol 3-phosphate => ACP + 1,2-ditetradec-7-enoyl-sn-glycerol 3-phosphate | cytosol | 2.3.1.51 | peg.719 | -
rxn08308: CDP-diacylglycerol synthetase (n-C14:1) | CTP + 1,2-ditetradec-7-enoyl-sn-glycerol 3-phosphate <=> PPi + CDP-1,2-ditetradec-7-enoylglycerol | cytosol | 2.7.7.41 | peg.1051 | -
rxn08296: diacylglycerol kinase (n-C14:1) | ATP + 1,2-Diacyl-sn-glycerol ditetradec-7-enoyl <=> ADP + 1,2-ditetradec-7-enoyl-sn-glycerol 3-phosphate | cytosol | 2.7.1.107 | peg.1210 | -
rxn08808: Lysophospholipase L1 (2-acylglycerophosphoethanolamine, n-C18:0) (periplasm) | H2O + H+ + L-2-Lysophosphatidylethanolamine => Glycerophosphoethanolamine + ocdca | cytosol | 3.1.1.5 | peg.2304 | -
rxn05147: D-Glucose-ABC transport | H2O [cytosol] + ATP [cytosol] + D-Glucose [extracellular] => ADP [cytosol] + Phosphate [cytosol] + D-Glucose [cytosol] + H+ [cytosol] | several | 7.5.2.- | (peg.218 and peg.3040) or (peg.3039 and peg.3040) or (peg.477) | -
rxn08935: Maltodextrin glucosidase (maltohexaose) | H2O + Maltohexaose <=> D-Glucose + Maltopentaose | cytosol | - | peg.857 | -
rxn01259: Isomaltose 6-alpha-D-glucanohydrolase | H2O + Brachiose <=> 2 D-Glucose | cytosol | 3.2.1.10 | peg.857 | -
rxn08934: Maltodextrin glucosidase (maltopentaose) | H2O + Maltopentaose <=> D-Glucose + Maltotetraose | cytosol | - | peg.857 | -
rxn00222: 1,4-beta-D-Glucan glucohydrolase | H2O + CELB <=> 2 D-Glucose | cytosol | 3.2.1.74 | (peg.1608) or (peg.1925) or (peg.1943) or (peg.2037) or (peg.2883) or (peg.3131) or (peg.470) or (peg.500) | -
rxn09978: beta-glucosidase (methyl-alpha-D-glucoside) | H2O + alpha-Methyl-D-glucoside <=> D-Glucose + Methanol | cytosol | 3.2.1.21 | (peg.1608) or (peg.1925) or (peg.1943) or (peg.2037) or (peg.2883) or (peg.3131) or (peg.470) or (peg.500) | -
rxn05746: Maltodextrin glucosidase (maltotriose) | H2O + Amylotriose <=> D-Glucose + Maltose | cytosol | 2.4.1.8, 3.2.1.20 | peg.857 | -
rxn09979: beta-glucosidase | H2O + beta-Methylglucoside <=> D-Glucose + Methanol | cytosol | 3.2.1.21 | (peg.1608) or (peg.1925) or (peg.1943) or (peg.2037) or (peg.2883) or (peg.3131) or (peg.470) or (peg.500) | -
rxn08936: Maltodextrin glucosidase (maltoheptaose) | H2O + Maltoheptaose <=> D-Glucose + Maltohexaose | cytosol | - | peg.857 | -
rxn08933: Maltodextrin glucosidase (maltotetraose) | H2O + Maltotetraose <=> D-Glucose + Amylotriose | cytosol | - | peg.857 | -
rxn00608: 6-Phospho-beta-D-glucosyl-(1,4)-D-gluxose glucohydrolase | H2O + cellobiose 6-phoshate <=> D-Glucose + D-glucose-6-phosphate | cytosol | 3.2.1.86 | (peg.1019) or (peg.1020) or (peg.1345) or (peg.1346) or (peg.1784) or (peg.1925) or (peg.1935) or (peg.2037) or (peg.470) or (peg.512) or (peg.975) | -
rxn00575: alpha-D-Glucoside glucohydrolase | H2O + Sucrose <=> D-Glucose + D-Fructose | cytosol | 3.2.1.20 | peg.857 | -
rxn05226: Glucose-phosphotransferase (PTS) system | D-Glucose [extracellular] + Phosphoenolpyruvate [cytosol] <=> Pyruvate [cytosol] + D-glucose-6-phosphate [cytosol] | several | - | peg.623 and peg.606 and peg.607 | -
rxn05560: D-fructose transport via PEP:Pyr PTS | Phosphoenolpyruvate [cytosol] + D-Fructose [extracellular] <=> Pyruvate [cytosol] + D-fructose-1-phosphate [cytosol] | several | - | peg.1672 and peg.606 and peg.607 | -
rxn05647: salicin transport via PEP:Pyr PTS | Phosphoenolpyruvate [cytosol] + Salicin [extracellular] <=> Pyruvate [cytosol] + Salicin-6P [cytosol] | several | - | (peg.2046) or (peg.2533) or (peg.3120) | -
rxn05518: cellobiose transport via PEP:Pyr PTS | Phosphoenolpyruvate [cytosol] + CELB [extracellular] <=> Pyruvate [cytosol] + cellobiose 6-phoshate [cytosol] | several | - | (peg.1342) or (peg.1343 and peg.1344) or (peg.1343 and peg.1929) or (peg.1343 and peg.3120) or (peg.1343 and peg.360) or (peg.1343 and peg.497) or (peg.1344 and peg.1915) or (peg.1344 and peg.1927) or (peg.1344 and peg.2059) or (peg.1344 and peg.2884) or (peg.1344 and peg.361) or (peg.1344 and peg.498) or (peg.1344 and peg.540) or (peg.1344 and peg.688) or (peg.1915 and peg.1929) or (peg.1915 and peg.3120) or (peg.1915 and peg.360) or (peg.1915 and peg.497) or (peg.1926) or (peg.1927 and peg.1929) or (peg.1927 and peg.3120) or (peg.1927 and peg.360) or (peg.1927 and peg.497) or (peg.1929 and peg.2059) or (peg.1929 and peg.2884) or (peg.1929 and peg.361) or (peg.1929 and peg.498) or (peg.1929 and peg.540) or (peg.1929 and peg.688) or (peg.2059 and peg.3120) or (peg.2059 and peg.360) or (peg.2059 and peg.497) or (peg.2884 and peg.3120) or (peg.2884 and peg.360) or (peg.2884 and peg.497) or (peg.2885) or (peg.3120 and peg.361) or (peg.3120 and peg.498) or (peg.3120 and peg.540) or (peg.3120 and peg.688) or (peg.3121) or (peg.360 and peg.361) or (peg.360 and peg.498) or (peg.360 and peg.540) or (peg.360 and peg.688) or (peg.361 and peg.497) or (peg.362) or (peg.497 and peg.498) or (peg.497 and peg.540) or (peg.497 and peg.688) or (peg.499) or (peg.541) | -
rxn05567: Galactitol transport via PEP:Pyr PTS | Phosphoenolpyruvate [cytosol] + Dulcose [extracellular] <=> Pyruvate [cytosol] + Galactitol 1-phosphate [cytosol] | several | - | (peg.313 and peg.314 and peg.315 and peg.606 and peg.607) or (peg.378 and peg.606 and peg.607) or (peg.379 and peg.606 and peg.607) or (peg.380 and peg.606 and peg.607) or (peg.949 and peg.606 and peg.607) or (peg.953 and peg.606 and peg.607) or (peg.954 and peg.606 and peg.607) | -
rxn02005: trehalose transport via PEP:Pyr PTS | Phosphoenolpyruvate [cytosol] + TRHL [extracellular] <=> Pyruvate [cytosol] + Trehalose 6-phosphate [cytosol] | several | 2.7.1.69 | peg.2307 and peg.606 and peg.607 | -
rxn05610: D-mannose transport via PEP:Pyr PTS | Phosphoenolpyruvate [cytosol] + D-Mannose [extracellular] <=> Pyruvate [cytosol] + D-mannose-6-phosphate [cytosol] | several | - | (peg.1827 and peg.606 and peg.607) or (peg.1828 and peg.1829 and peg.1830 and peg.606 and peg.607) or (peg.1828 and peg.206 and peg.606 and peg.607) or (peg.1828 and peg.211 and peg.606 and peg.607) or (peg.1828 and peg.2129 and peg.606 and peg.607) or (peg.1829 and peg.1830 and peg.210 and peg.606 and peg.607) or (peg.1829 and peg.1830 and peg.2130 and peg.606 and peg.607) or (peg.206 and peg.210 and peg.606 and peg.607) or (peg.206 and peg.2130 and peg.606 and peg.607) or (peg.209 and peg.606 and peg.607) or (peg.210 and peg.211 and peg.606 and peg.607) or (peg.210 and peg.2129 and peg.606 and peg.607) or (peg.211 and peg.2130 and peg.606 and peg.607) or (peg.2129 and peg.2130 and peg.606 and peg.607) or (peg.2131 and peg.606 and peg.607) or (peg.2132 and peg.606 and peg.607) | -
rxn05617: mannitol transport via PEP:Pyr PTS | Phosphoenolpyruvate [cytosol] + D-Mannitol [extracellular] <=> Pyruvate [cytosol] + D-mannitol-1-phosphate [cytosol] | several | - | peg.1959 and peg.1961 and peg.606 and peg.607 | -
rxn09167: pyruvate oxidase | H2O + Pyruvate + Ubiquinone-8 => CO2 + Acetate + Ubiquinol-8 | cytosol | 1.2.2.2, 1.2.5.1 | peg.1767 | -
rxn05501: arbutin transport via PEP:Pyr PTS | Phosphoenolpyruvate [cytosol] + Ursin [extracellular] <=> Pyruvate [cytosol] + Arbutin-6P [cytosol] | several | - | (peg.2046) or (peg.2533) or (peg.3120) | -
rxn10184: D-sorbitol transport via PEP:Pyr PTS | Phosphoenolpyruvate [cytosol] + Sorbitol [extracellular] <=> Pyruvate [cytosol] + Sorbitol 6-phosphate [cytosol] | several | - | (peg.1576 and peg.606 and peg.607) or (peg.1577 and peg.606 and peg.607) or (peg.1578 and peg.606 and peg.607) | -
rxn05607: maltose transport via PEP:Pyr PTS | Phosphoenolpyruvate [cytosol] + Maltose [extracellular] <=> Pyruvate [cytosol] + maltose-6-phosphate [cytosol] | several | - | peg.606 and peg.607 | -
rxn05485: N-Acetyl-D-glucosamine transport via PEP:Pyr PTS | Phosphoenolpyruvate [cytosol] + N-Acetyl-D-glucosamine [extracellular] <=> Pyruvate [cytosol] + N-Acetyl-D-glucosamine 6-phosphate [cytosol] | several | - | peg.606 and peg.607 | -
rxn10175: Fructose transport via PEP:Pyr PTS (f6p generating) | Phosphoenolpyruvate [cytosol] + D-Fructose [extracellular] <=> Pyruvate [cytosol] + D-fructose-6-phosphate [cytosol] | several | - | peg.606 and peg.607 | -
rxn05569: D-glucosamine transport via PEP:Pyr PTS | Phosphoenolpyruvate [cytosol] + GLUM [extracellular] <=> Pyruvate [cytosol] + D-Glucosamine phosphate [cytosol] | several | - | peg.606 and peg.607 | -
rxn10183: N-acetyl-D-mannosamine transport via PTS | Phosphoenolpyruvate [cytosol] + N-Acetyl-D-mannosamine [extracellular] <=> Pyruvate [cytosol] + N-Acetylmannosamine 6-phosphate [cytosol] | several | - | peg.606 and peg.607 | -
rxn05655: sucrose transport via PEP:Pyr PTS | Phosphoenolpyruvate [cytosol] + Sucrose [extracellular] <=> Pyruvate [cytosol] + 6-Phosphosucrose [cytosol] | several | - | peg.606 and peg.607 | -
rxn08025: Arbutin 6-phosphate glucohydrolase | H2O + Arbutin-6P <=> D-glucose-6-phosphate + Quinol | cytosol | 3.2.1.86 | (peg.1019) or (peg.1020) or (peg.1345) or (peg.1346) or (peg.1784) or (peg.1925) or (peg.1935) or (peg.2037) or (peg.470) or (peg.512) or (peg.975) | -
rxn01977: alpha-D-Glucose 6-phosphate ketol-isomerase | D-glucose-6-phosphate <=> beta-D-Glucose 6-phosphate | cytosol | 5.1.3.15 | peg.1470 | -
rxn09992: Salicin 6-phosphate glucohydrolase | H2O + Salicin-6P <=> D-glucose-6-phosphate + Saligenin | cytosol | 3.2.1.86 | (peg.1019) or (peg.1020) or (peg.1345) or (peg.1346) or (peg.1784) or (peg.1925) or (peg.1935) or (peg.2037) or (peg.470) or (peg.512) or (peg.975) | -
rxn00704: alpha-D-Glucose 1-phosphate 1,6-phosphomutase | Glucose-1-phosphate <=> D-glucose-6-phosphate | cytosol | 5.4.2.5 | peg.2639 | -
rxn05466: Ammonia transport via diffusion | NH3 [extracellular] <=> NH3 [cytosol] | several | - | peg.1266 | -
rxn08707: Heme O synthase | H2O + Heme + Farnesyldiphosphate <=> PPi + hemeO | cytosol | 2.5.1.- | (peg.271) or (peg.272) | -
rxn05173: L-Arabinose-ABC transport | H2O [cytosol] + ATP [cytosol] + L-Arabinose [extracellular] => ADP [cytosol] + Phosphate [cytosol] + H+ [cytosol] + L-Arabinose [cytosol] | several | - | (peg.218 and peg.3040) or (peg.3039 and peg.3040) or (peg.477) | -
rxn01291: L-Arabitol:NADP+ 1-oxidoreductase | NADP + L-Lyxitol <=> NADPH + H+ + L-Arabinose | cytosol | 1.1.1.21 | peg.3001 | -
rxn05202: Xanthine ion-coupled transport | H+ [extracellular] + XAN [extracellular] <=> H+ [cytosol] + XAN [cytosol] | several | 2.A.40.-.- | peg.89 | -
rxn05536: Dipeptide transport via ABC system (met-ala) | H2O [cytosol] + ATP [cytosol] + met-L-ala-L [extracellular] => ADP [cytosol] + Phosphate [cytosol] + H+ [cytosol] + met-L-ala-L [cytosol] | several | 3.A.1.5.- | (peg.2169) or (peg.2170) or (peg.2182) or (peg.257) or (peg.258) or (peg.2776) or (peg.2777) or (peg.2778) or (peg.2779) or (peg.2780) or (peg.467) or (peg.914) | -
rxn12636: aminopeptidase | H2O + H+ + met-L-ala-L <=> L-Alanine + L-Methionine | cytosol | - | (peg.1093) or (peg.3110) | -
rxn12644: aminopeptidase | H2O + ala-L-Thr-L <=> L-Alanine + L-Threonine | cytosol | - | (peg.1093) or (peg.3110) | -
rxn12643: aminopeptidase | H2O + Ala-Leu <=> L-Alanine + L-Leucine | cytosol | 3.4.13.18 | (peg.1093) or (peg.3110) | -
rxn12642: aminopeptidase | H2O + Ala-His <=> L-Alanine + L-Histidine | cytosol | 3.4.13.18 | (peg.1093) or (peg.3110) | -
rxn12639: aminopeptidase | H2O + Ala-Gln <=> L-Alanine + L-Glutamine | cytosol | 3.4.13.18 | (peg.1093) or (peg.3110) | -
rxn12641: aminopeptidase | H2O + L-alanylglycine <=> Glycine + L-Alanine | cytosol | 3.4.13.18 | (peg.1093) or (peg.3110) | -
rxn12847: Gly-Try aminopeptidase | H2O + Gly-Tyr <=> Glycine + L-Tyrosine | cytosol | 3.4.11.2 | (peg.1093) or (peg.3110) | -
rxn12846: Gly-Phe aminopeptidase | H2O + Gly-Phe <=> Glycine + L-Phenylalanine | cytosol | 3.4.11.2 | (peg.1093) or (peg.3110) | -
rxn12637: aminopeptidase | H2O + gly-asp-L <=> Glycine + L-Aspartate | cytosol | 3.4.13.18 | (peg.1093) or (peg.3110) | -
rxn05582: glycine transport in/out via proton symport | Glycine [extracellular] + H+ [extracellular] <=> Glycine [cytosol] + H+ [cytosol] | several | 2.A.3.1.- | peg.1833 | -
rxn12845: Gly-Leu aminopeptidase | H2O + Gly-Leu <=> Glycine + L-Leucine | cytosol | 3.4.11.2 | (peg.1093) or (peg.3110) | -
rxn12635: aminopeptidase | H2O + Gly-Met <=> Glycine + L-Methionine | cytosol | 3.4.13.18 | (peg.1093) or (peg.3110) | -
rxn12844: Gly-Cys aminopeptidase | H2O + Gly-Cys <=> Glycine + L-Cysteine | cytosol | 3.4.11.2 | (peg.1093) or (peg.3110) | -
rxn12634: aminopeptidase | H2O + gly-glu-L <=> L-Glutamate + Glycine | cytosol | - | (peg.1093) or (peg.3110) | -
rxn12640: aminopeptidase | H2O + ala-L-glu-L <=> L-Glutamate + L-Alanine | cytosol | - | (peg.1093) or (peg.3110) | -
rxn00194: L-Glutamate 1-carboxy-lyase | L-Glutamate + H+ => CO2 + GABA | cytosol | 4.1.1.19 | (peg.1375) or (peg.2681) | -
rxn10136: 4-aminobutyrate/glutamate antiport | L-Glutamate [extracellular] + GABA [cytosol] <=> L-Glutamate [cytosol] + GABA [extracellular] | several | - | peg.1376 | -
rxn02339: 4-Hydroxy-L-glutamate:2-oxoglutarate aminotransferase | 2-Oxoglutarate + 4-Hydroxy-L-glutamate <=> L-Glutamate + 4-Hydroxy-2-oxoglutarate | cytosol | 2.6.1.23 | (peg.105) or (peg.2717) or (peg.318) | -
rxn01210: 10-Formyltetrahydrofolate:L-glutamate ligase (ADP-forming) | ATP + L-Glutamate + 10-Formyltetrahydrofolate => ADP + Phosphate + H+ + 10-Formyl-THF-L-glutamate | cytosol | 6.3.2.12 | peg.1302 and peg.1303 | -
rxn12633: aminopeptidase | H2O + ala-L-asp-L <=> L-Alanine + L-Aspartate | cytosol | 3.4.13.18 | (peg.1093) or (peg.3110) | -
rxn02286: UDP-N-acetylmuramate:L-alanine ligase (ADP-forming) | ATP + L-Alanine + UDP-MurNAc => ADP + Phosphate + H+ + UDP-N-acetylmuramoyl-L-alanine | cytosol | 6.3.2.8 | peg.782 | -
rxn02008: UDP-N-acetylmuramoyl-L-alanine:D-glutamate ligase(ADP-forming) | ATP + D-Glutamate + UDP-N-acetylmuramoyl-L-alanine => ADP + Phosphate + H+ + UDP-N-acetylmuramoyl-L-alanyl-D-glutamate | cytosol | 6.3.2.9 | peg.249 | -
rxn01018: Carbamoyl-phosphate:L-aspartate carbamoyltransferase | L-Aspartate + Carbamoylphosphate => Phosphate + 2 H+ + N-Carbamoyl-L-aspartate | cytosol | 2.1.3.2 | peg.41 | -
rxn01465: (S)-Dihydroorotate amidohydrolase | H2O + S-Dihydroorotate <=> H+ + N-Carbamoyl-L-aspartate | cytosol | 3.5.2.3 | peg.40 | -
rxn00262: L-Aspartic acid:oxygen oxidoreductase (deaminating) | H2O + O2 + L-Aspartate => NH3 + H2O2 + Oxaloacetate | cytosol | 1.4.3.2 | peg.235 | -
rxn00650: membrane alanyl aminopeptidase | H2O + Cys-Gly <=> Glycine + L-Cysteine | cytosol | 3.4.11.2 | (peg.1093) or (peg.3110) | -
rxn12646: aminopeptidase | H2O + Gly-Gln <=> Glycine + L-Glutamine | cytosol | 3.4.13.18 | (peg.1093) or (peg.3110) | -
rxn12645: aminopeptidase | H2O + gly-asn-L <=> Glycine + L-Asparagine | cytosol | - | (peg.1093) or (peg.3110) | -
rxn00414: Carbon-dioxide:L-glutamine amido-ligase (ADP-forming, | H2O + 2 ATP + L-Glutamine + H2CO3 => 2 ADP + Phosphate + L-Glutamate + H+ + Carbamoylphosphate | cytosol | 6.3.5.5 | (peg.38 and peg.39) or (peg.39 and peg.532) | -
rxn00566: L-Cysteine L-homocysteine-lyase (deaminating) | H2O + L-Cysteine => NH3 + Pyruvate + H2S | cytosol | 4.4.1.1 | peg.750 | -
rxn09310: thiazole phosphate synthesis | ATP + L-Tyrosine + L-Cysteine + 1-deoxy-D-xylulose5-phosphate => H2O + CO2 + PPi + AMP + L-Alanine + 4-Methyl-5--2-phosphoethyl-thiazole + 4-Hydroxy-benzylalcohol | cytosol | - | (peg.1263 and peg.797) or (peg.1431 and peg.797) or (peg.234 and peg.797) or (peg.796 and peg.797) | -
rxn05155: L-Glutamine-ABC transport | H2O [cytosol] + ATP [cytosol] + L-Glutamine [extracellular] => ADP [cytosol] + Phosphate [cytosol] + L-Glutamine [cytosol] + H+ [cytosol] | several | 3.6.3.21, 7.4.2.1 | peg.3026 and peg.3027 | -
rxn05537: Dipeptide transport via ABC system (gly-asp) | H2O [cytosol] + ATP [cytosol] + gly-asp-L [extracellular] => ADP [cytosol] + Phosphate [cytosol] + H+ [cytosol] + gly-asp-L [cytosol] | several | 3.6.3.23 | (peg.2169) or (peg.2170) or (peg.2182) or (peg.257) or (peg.258) or (peg.2776) or (peg.2777) or (peg.2778) or (peg.2779) or (peg.2780) or (peg.467) or (peg.914) | -
rxn10343: Mercury (Hg+2) ABC transporter | H2O [cytosol] + ATP [cytosol] + Hg2+ [cytosol] => ADP [cytosol] + Phosphate [cytosol] + H+ [cytosol] + Hg2+ [extracellular] | several | - | (peg.1558) or (peg.1682) or (peg.58) | -
rxn05188: Ferrichrome ABC transport | H2O [cytosol] + ATP [cytosol] + Ferrichrome [extracellular] => ADP [cytosol] + Phosphate [cytosol] + H+ [cytosol] + Ferrichrome [cytosol] | several | - | (peg.166 and peg.167 and peg.168 and peg.169) or (peg.166 and peg.167 and peg.168 and peg.2686) or (peg.166 and peg.167 and peg.169 and peg.2684) or (peg.166 and peg.167 and peg.2684 and peg.2686) or (peg.166 and peg.168 and peg.169 and peg.2685) or (peg.166 and peg.168 and peg.2685 and peg.2686) or (peg.166 and peg.169 and peg.2684 and peg.2685) or (peg.166 and peg.2684 and peg.2685 and peg.2686) | -
rxn00065: ATP pyrophosphate-lyase (cyclizing) | ATP => PPi + cAMP | cytosol | 4.6.1.1 | peg.563 | -
rxn05544: Dipeptide transport via ABC system (ala-leu) | H2O [cytosol] + ATP [cytosol] + Ala-Leu [extracellular] => ADP [cytosol] + Phosphate [cytosol] + H+ [cytosol] + Ala-Leu [cytosol] | several | 3.6.3.23, 3.A.1.5.- | (peg.2169) or (peg.2170) or (peg.2182) or (peg.257) or (peg.258) or (peg.2776) or (peg.2777) or (peg.2778) or (peg.2779) or (peg.2780) or (peg.467) or (peg.914) | -
rxn05651: sulfate transport in via proton symport | Sulfate [extracellular] + H+ [extracellular] <=> Sulfate [cytosol] + H+ [cytosol] | several | 2.A.53.-.- | peg.3078 | -
rxn05181: Betaine-ABC transport | H2O [cytosol] + ATP [cytosol] + BET [extracellular] => ADP [cytosol] + Phosphate [cytosol] + H+ [cytosol] + BET [cytosol] | several | 3.A.1.12.- | (peg.1164) or (peg.1165 and peg.620) or (peg.1555) or (peg.620) or (peg.620 and peg.621) or (peg.620 and peg.622) | -
rxn05579: betaine (glycine betaine) transport in/out via proton symport | H+ [extracellular] + BET [extracellular] <=> H+ [cytosol] + BET [cytosol] | several | 2.A.1.6.- | peg.309 | -
rxn00303: ATP:GTP 3'-pyrophosphotransferase | ATP + GTP <=> AMP + Guanosine 5'-triphosphate,3'-diphosphate | cytosol | 2.7.6.5 | (peg.1273) or (peg.2987) or (peg.565) | -
rxn05616: magnesium transport in/out via permease (no H+) | Mg_Mg [extracellular] => Mg_Mg [cytosol] | several | 1.A.35.-.- | peg.1690 and peg.2501 | -
rxn02186: 2,3-Dihydroxy-3-methylbutanoate:NADP+ oxidoreductase (isomerizing) | NADPH + H+ + ALCTT <=> NADP + 2,3-Dihydroxy-isovalerate | cytosol | 1.1.1.86 | peg.195 | -
rxn12848: Gly-Cys ABC transporters | H2O [cytosol] + ATP [cytosol] + Gly-Cys [extracellular] => ADP [cytosol] + Phosphate [cytosol] + Gly-Cys [cytosol] | several | 3.A.1.5.- | (peg.2169) or (peg.2170) or (peg.2182) or (peg.257) or (peg.258) or (peg.2776) or (peg.2777) or (peg.2778) or (peg.2779) or (peg.2780) or (peg.467) or (peg.914) | -
rxn00369: GTP:cytidine 5'-phosphotransferase | GTP + Cytidine <=> GDP + CMP | cytosol | 2.7.1.48 | peg.1247 | -
rxn05614: L-methionine R-oxide transport via ABC system | H2O [cytosol] + ATP [cytosol] + L-methionine R-oxide [extracellular] => ADP [cytosol] + Phosphate [cytosol] + H+ [cytosol] + L-methionine R-oxide [cytosol] | several | - | (peg.2696 and peg.2697 and peg.2698) or (peg.2696 and peg.2697 and peg.484) or (peg.2696 and peg.2698 and peg.482) or (peg.2696 and peg.482 and peg.484) or (peg.2697 and peg.2698 and peg.483) or (peg.2697 and peg.483 and peg.484) or (peg.2698 and peg.482 and peg.483) or (peg.482 and peg.483 and peg.484) | -
rxn03406: Undecaprenyl-diphospho-N-acetylmuramoyl-(N-acetylglucosamine)- | ATP + NH3 + Undecaprenyl-diphospho-N-acetylmuramoyl-(N-acetylglucosamine)-L-alanyl-D-glutamyl-L-lysyl-D-alanyl-D-alanine => ADP + Phosphate + H+ + Undecaprenyl-diphospho-N-acetylmuramoyl-(N-acetylglucosamine)-L-alanyl-D-glutaminyl-L-lysyl-D-alanyl-D-alanine | cytosol | 6.3.1.2 | peg.1033 | -
rxn07584: ATP:lipoate adenylyltransferase | ATP + H+ + Lipoate <=> PPi + Lipoyl-AMP | cytosol | 2.7.7.63 | (peg.1359) or (peg.1809) or (peg.917) | -
rxn05542: Dipeptide transport via ABC system (ala-gly) | H2O [cytosol] + ATP [cytosol] + L-alanylglycine [extracellular] => ADP [cytosol] + Phosphate [cytosol] + H+ [cytosol] + L-alanylglycine [cytosol] | several | 3.6.3.23, 3.A.1.5.- | (peg.2169) or (peg.2170) or (peg.2182) or (peg.257) or (peg.258) or (peg.2776) or (peg.2777) or (peg.2778) or (peg.2779) or (peg.2780) or (peg.467) or (peg.914) | -
rxn05229: NCAIR synthetase and NCAIR mutase | ATP + H2CO3 + AIR => ADP + Phosphate + H+ + 5'-Phosphoribosyl-4-carboxy-5-aminoimidazole | cytosol | - | peg.3181 and peg.3182 | -
rxn10042: ATP synthase (four protons for one ATP) | ADP [cytosol] + Phosphate [cytosol] + 4 H+ [extracellular] <=> H2O [cytosol] + ATP [cytosol] + 3 H+ [cytosol] | several | 3.6.3.14, 7.1.2.2 | (peg.2121 and peg.2123 and peg.2124 and peg.2125 and peg.2577 and peg.2578 and peg.2580 and peg.2581 and peg.2585) or (peg.2121 and peg.2123 and peg.2124 and peg.2577 and peg.2578 and peg.2580 and peg.2581 and peg.2584 and peg.2585) or (peg.2121 and peg.2123 and peg.2125 and peg.2577 and peg.2578 and peg.2580 and peg.2581 and peg.2583 and peg.2585) or (peg.2121 and peg.2123 and peg.2577 and peg.2578 and peg.2580 and peg.2581 and peg.2583 and peg.2584 and peg.2585) or (peg.2121 and peg.2124 and peg.2125 and peg.2577 and peg.2578 and peg.2580 and peg.2581 and peg.2582 and peg.2585) or (peg.2121 and peg.2124 and peg.2577 and peg.2578 and peg.2580 and peg.2581 and peg.2582 and peg.2584 and peg.2585) or (peg.2121 and peg.2125 and peg.2577 and peg.2578 and peg.2580 and peg.2581 and peg.2582 and peg.2583 and peg.2585) or (peg.2121 and peg.2577 and peg.2578 and peg.2580 and peg.2581 and peg.2582 and peg.2583 and peg.2584 and peg.2585) or (peg.2123 and peg.2124 and peg.2125 and peg.2577 and peg.2578 and peg.2579 and peg.2580 and peg.2581 and peg.2585) or (peg.2123 and peg.2124 and peg.2577 and peg.2578 and peg.2579 and peg.2580 and peg.2581 and peg.2584 and peg.2585) or (peg.2123 and peg.2125 and peg.2577 and peg.2578 and peg.2579 and peg.2580 and peg.2581 and peg.2583 and peg.2585) or (peg.2123 and peg.2577 and peg.2578 and peg.2579 and peg.2580 and peg.2581 and peg.2583 and peg.2584 and peg.2585) or (peg.2124 and peg.2125 and peg.2577 and peg.2578 and peg.2579 and peg.2580 and peg.2581 and peg.2582 and peg.2585) or (peg.2124 and peg.2577 and peg.2578 and peg.2579 and peg.2580 and peg.2581 and peg.2582 and peg.2584 and peg.2585) or (peg.2125 and peg.2577 and peg.2578 and peg.2579 and peg.2580 and peg.2581 and peg.2582 and peg.2583 and peg.2585) or (peg.2577 and peg.2578 and peg.2579 and peg.2580 and peg.2581 and peg.2582 and peg.2583 and peg.2584 and peg.2585) | -
rxn01343: ATP:Sedoheptulose 7-phosphate 1-phosphotransferase | ATP + Sedoheptulose7-phosphate <=> ADP + Sedoheptulose 1,7-bisphosphate | cytosol | 2.7.1.11 | peg.1324 | -
rxn05187: Vitamin ABC transport | H2O [cytosol] + ATP [cytosol] + Vitamin B12 [extracellular] => ADP [cytosol] + Phosphate [cytosol] + H+ [cytosol] + Vitamin B12 [cytosol] | several | - | peg.2491 | -
rxn03446: O-Phospho-4-hydroxy-L-threonine phospho-lyase (adding water) | H2O + 4-(Phosphonooxy)-threonine => Phosphate + H+ + 4-Hydroxy-L-threonine | cytosol | 4.2.3.1 | peg.2567 | -
rxn05307: SERt2 | L-Serine [extracellular] + H+ [extracellular] <=> L-Serine [cytosol] + H+ [cytosol] | several | 2.A.42.-.- | peg.1833 | -
rxn10147: Cob(1)alamin transport via ABC system | H2O [cytosol] + ATP [cytosol] + Cbl [extracellular] => ADP [cytosol] + Phosphate [cytosol] + H+ [cytosol] + Cbl [cytosol] | several | 3.6.3.33 | peg.2491 | -
rxn09657: Thiamine transport in via proton symport | H+ [extracellular] + Thiamin [extracellular] => H+ [cytosol] + Thiamin [cytosol] | several | - | peg.2963 | -
rxn10168: Potassium ABC transporter | H2O [cytosol] + ATP [cytosol] + K+ [extracellular] => ADP [cytosol] + Phosphate [cytosol] + H+ [cytosol] + K+ [cytosol] | several | 3.6.3.10, 3.6.3.12, 7.2.2.d | (peg.363) or (peg.364) or (peg.365) | -
rxn03975: FMNH2:NADP+ oxidoreductase | NADPH + FMN + H+ => NADP + FMNH2 | cytosol | 1.5.1.29 | (peg.1364) or (peg.1387) or (peg.332) | -
rxn10113: cytochrome oxidase bo3 (ubiquinol-8: 2.5 protons) | 0.5 O2 [cytosol] + 2.5 H+ [cytosol] + Ubiquinol-8 [cytosol] => H2O [cytosol] + 2.5 H+ [extracellular] + Ubiquinone-8 [cytosol] | several | - | (peg.679 and peg.680) or (peg.681 and peg.682) | -
rxn05180: Carnitine-ABC transport | H2O [cytosol] + ATP [cytosol] + Carnitine [extracellular] => ADP [cytosol] + Phosphate [cytosol] + H+ [cytosol] + Carnitine [cytosol] | several | - | peg.1168 and peg.1169 and peg.1170 and peg.1171 | -
rxn05145: Orthophosphate-ABC transport | H2O [cytosol] + ATP [cytosol] + Phosphate [extracellular] <=> ADP [cytosol] + 2 Phosphate [cytosol] + H+ [cytosol] | several | 3.6.3.27, 3.A.1.7.-, 7.3.2.1 | peg.2614 and peg.2615 and peg.2618 and peg.2616 | -
rxn02046: D-O-Phosphoserine phosphohydrolase | H2O + D-O-Phosphoserine => Phosphate + H+ + D-Serine | cytosol | 3.1.3.3 | peg.3077 | -
rxn05649: D-serine transport in/out via proton symport | H+ [extracellular] + D-Serine [extracellular] <=> H+ [cytosol] + D-Serine [cytosol] | several | 2.A.3.1.- | peg.1833 | -
rxn05460: 3-Oxooctodecanoyl-ACP:malonyl-[acyl-carrier-protein] C-acyltransferase (decarboxylating) | H+ + hexadecanoyl-acp + Malonyl-acyl-carrierprotein- => CO2 + ACP + 3-Oxooctodecanoyl-ACP | cytosol | 2.3.1.0 | peg.2770 and peg.2771 | -
rxn05461: 3-Hydroxyoctodecanoyl-ACP:NADP+ oxidoreductase | NADPH + H+ + 3-Oxooctodecanoyl-ACP <=> NADP + 3-Hydroxyoctodecanoyl-ACP | cytosol | 1.1.1.0 | peg.8 | -
rxn05462: trans-Octodec-2-enoyl-ACP hydro-lyase | 3-Hydroxyoctodecanoyl-ACP <=> H2O + trans-Octodec-2-enoyl-ACP | cytosol | 4.2.1.0 | peg.2589 | -
rxn05463: Octodecanoyl-ACP:NADP+ oxidoreductase (A-specific) | NADPH + H+ + trans-Octodec-2-enoyl-ACP => NADP + Octodecanoyl-ACP | cytosol | 1.3.1.0 | peg.3088 | -
rxn05464: trans-Octodec-2-enoyl-ACP:NAD+ oxidoreductase (A-specific) | NADH + H+ + trans-Octodec-2-enoyl-ACP => NAD + Octodecanoyl-ACP | cytosol | 1.3.1.0 | peg.568 | -
rxn05555: iron (II) transport via ABC system | H2O [cytosol] + ATP [cytosol] + Fe2+ [extracellular] => ADP [cytosol] + Phosphate [cytosol] + H+ [cytosol] + Fe2+ [cytosol] | several | - | peg.325 | -
rxn05209: Proton sodium antiport | H+ [cytosol] + Na+_Na [extracellular] <=> H+ [extracellular] + Na+_Na [cytosol] | several | - | (peg.1385) or (peg.2977) | -
rxn05535: Dipeptide transport via ABC system (gly-met) | H2O [cytosol] + ATP [cytosol] + Gly-Met [extracellular] => ADP [cytosol] + Phosphate [cytosol] + H+ [cytosol] + Gly-Met [cytosol] | several | 3.6.3.23, 3.A.1.5.- | (peg.2169) or (peg.2170) or (peg.2182) or (peg.257) or (peg.258) or (peg.2776) or (peg.2777) or (peg.2778) or (peg.2779) or (peg.2780) or (peg.467) or (peg.914) | -
rxn05507: arsenite transporter via uniport | Arsenite [cytosol] <=> Arsenite [extracellular] | several | - | peg.1034 | -
rxn00212: UDPglucose pyrophosphohydrolase | H2O + UDP-glucose => Glucose-1-phosphate + UMP | cytosol | 3.6.1.8 | peg.1415 | -
rxn12851: Gly-Try ABC transporters | H2O [cytosol] + ATP [cytosol] + Gly-Tyr [extracellular] => ADP [cytosol] + Phosphate [cytosol] + Gly-Tyr [cytosol] | several | 3.A.1.5.- | (peg.2169) or (peg.2170) or (peg.2182) or (peg.257) or (peg.258) or (peg.2776) or (peg.2777) or (peg.2778) or (peg.2779) or (peg.2780) or (peg.467) or (peg.914) | -
rxn00295: UDP-N-acetyl-D-glucosamine 4-epimerase | UDP-N-acetylglucosamine <=> UDP-N-acetyl-D-galactosamine | cytosol | 5.1.3.7 | peg.2637 | -
rxn00671: 2-Methyl-3-oxopropanoate:NAD+ oxidoreductase (CoA-propanoylating) | NAD + CoA + 3-Oxo-2-methylpropanoate <=> NADH + CO2 + Propionyl-CoA | cytosol | 1.2.1.27 | peg.2894 | -
rxn00368: UTP:cytidine 5'-phosphotransferase | UTP + Cytidine <=> UDP + CMP | cytosol | 2.7.1.48 | peg.1247 | -
rxn05543: Dipeptide transport via ABC system (ala-his) | H2O [cytosol] + ATP [cytosol] + Ala-His [extracellular] => ADP [cytosol] + Phosphate [cytosol] + H+ [cytosol] + Ala-His [cytosol] | several | 3.6.3.23, 3.A.1.5.- | (peg.2169) or (peg.2170) or (peg.2182) or (peg.257) or (peg.258) or (peg.2776) or (peg.2777) or (peg.2778) or (peg.2779) or (peg.2780) or (peg.467) or (peg.914) | -
rxn05223: Biotin ABC transporter | H2O [cytosol] + ATP [cytosol] + BIOT [extracellular] => ADP [cytosol] + Phosphate [cytosol] + H+ [cytosol] + BIOT [cytosol] | several | - | peg.1635 | -
rxn08975: NADH dehydrogenase (ubiquinone-8 ) | NADH + H+ + Ubiquinone-8 => NAD + Ubiquinol-8 | cytosol | 1.6.5.2, 1.6.5.3, 1.6.5.9 | peg.1493 | -
rxn10314: anteisopentadecanoyl-lipoteichoic acid synthesis (n=24), linked, N-acetylglucosamine substituted | 24 UDP-N-acetylglucosamine + Anteisopentadecanoyllipoteichoic acid (n=24), linked, unsubstituted <=> 24 UDP + Anteisopentadecanoyllipoteichoic acid (n=24), linked, N-acetyl-D-glucosamine | cytosol | 2.7.8.- | (peg.2594) or (peg.557) | -